molybdopterin biosynthesis in an organism or community that the file does not name
Subsystem of GCA_042849935.1 (dienerlab/2026_strain_course), a genome-scale metabolic model of an organism or community that the file does not name. It holds 3 reactions and 3 genes.

reaction | equation | compartment | EC | gene rule | PMID
rxn16231_c0: GTP 8,9-lyase (cyclic pyranopterin monophosphate-forming) | H2O + GTP => PPi + H+ + 8-amino-2,12,12-trihydroxy-4,4a,5a,6,9,10,11,11a,12,12a-decahydro-[1,3,2]dioxaphosphinino[4',5':5,6]pyrano[3,2-g]pteridine 2-oxide | cytosol | 4.1.99.22 | BAABZL010000001_1_3909 | -
rxn25837_c0: RXN-9787 | L-Cysteine + a [ThiI sulfur-carrier protein]-L-cysteine => L-Alanine + a ThiI persulfide | cytosol | 2.8.1.7 | BAABZL010000001_1_1535 or BAABZL010000001_1_3799 | -
rxn25838_c0: RXN-9788 | 2 Reducedferredoxin + a ThiI persulfide + Adenylated-ThiS-Proteins => AMP + 2 Oxidizedferredoxin + a [ThiI sulfur-carrier protein]-L-cysteine + C-terminal Gly-NH-CH(2)-C(O)SH residue | cytosol | 2.8.1.7 | BAABZL010000001_1_1535 or BAABZL010000001_1_3799 | -

Genes: BAABZL010000001_1_3909, BAABZL010000001_1_1535, BAABZL010000001_1_3799